Metabolic pathways - Fusarium venenatum (part 3 of 10)
KEGG pathway fvn01100
Organism: Fusarium venenatum (Eukaryotes > Fungi > Ascomycetes > Sordariomycetes)
The steps and any description are KEGG's general ones. This genome's genes are matched to them by orthology.

[Tryptophan biosynthesis, chorismate => tryptophan (module M00023, complete in this genome)]
4. 1-(2-Carboxyphenylamino)-1-deoxy-D-ribulose 5-phosphate <=> Indoleglycerol phosphate. 1-(2-Carboxyphenylamino)-1-deoxy-D-ribulose 5-phosphate <=> Indoleglycerol phosphate + CO2 + H2O (R03508, EC 4.1.1.48). Catalysed by anthranilate synthase / indole-3-glycerol phosphate synthase / phosphoribosylanthranilate isomerase: FVRRES_08675.
5. Indoleglycerol phosphate <=> L-Tryptophan. L-Serine + Indoleglycerol phosphate <=> L-Tryptophan + D-Glyceraldehyde 3-phosphate + H2O (R02722, EC 4.2.1.20). Catalysed by tryptophan synthase: FVRRES_10100; tryptophan synthase beta chain: FVRRES_10731.

[Ornithine biosynthesis, glutamate => ornithine (module M00028, complete in this genome)]
1. L-Glutamate <=> N-Acetyl-L-glutamate. Acetyl-CoA + L-Glutamate <=> CoA + N-Acetyl-L-glutamate (R00259, EC 2.3.1.1). Catalysed by amino-acid N-acetyltransferase: FVRRES_02296; glutamate N-acetyltransferase / amino-acid N-acetyltransferase: FVRRES_09688.
2. N-Acetyl-L-glutamate <=> N-Acetyl-L-glutamate 5-phosphate. ATP + N-Acetyl-L-glutamate <=> ADP + N-Acetyl-L-glutamate 5-phosphate (R02649, EC 2.7.2.8). Catalysed by N-acetyl-gamma-glutamyl-phosphate reductase / acetylglutamate kinase: FVRRES_13834.
3. N-Acetyl-L-glutamate 5-phosphate <=> N-Acetyl-L-glutamate 5-semialdehyde. N-Acetyl-L-glutamate 5-semialdehyde + Orthophosphate + NADP+ <=> N-Acetyl-L-glutamate 5-phosphate + NADPH + H+ (R03443, EC 1.2.1.38). Catalysed by N-acetyl-gamma-glutamyl-phosphate reductase / acetylglutamate kinase: FVRRES_13834.
4. N-Acetyl-L-glutamate 5-semialdehyde <=> N-Acetylornithine. N-Acetylornithine + 2-Oxoglutarate <=> N-Acetyl-L-glutamate 5-semialdehyde + L-Glutamate (R02283, EC 2.6.1.11). Catalysed by acetylornithine aminotransferase: FVRRES_01897.
5. N-Acetylornithine <=> L-Ornithine. N-Acetylornithine + H2O <=> Acetate + L-Ornithine (R00669, EC 3.5.1.16). Catalysed by acetylornithine deacetylase: FVRRES_08488. Alternatively: N-Acetylornithine + L-Glutamate <=> L-Ornithine + N-Acetyl-L-glutamate (R02282, EC 2.3.1.35). Catalysed by glutamate N-acetyltransferase / amino-acid N-acetyltransferase: FVRRES_09688.

[Tyrosine degradation, tyrosine => homogentisate (module M00044, complete in this genome)]
1. L-Tyrosine <=> 3-(4-Hydroxyphenyl)pyruvate. L-Tyrosine + 2-Oxoglutarate <=> 3-(4-Hydroxyphenyl)pyruvate + L-Glutamate (R00734, EC 2.6.1.1, 2.6.1.5, 2.6.1.57, 2.6.1.9). Catalysed by histidinol-phosphate aminotransferase: FVRRES_13069; aromatic amino acid aminotransferase I / 2-aminoadipate transaminase: FVRRES_01575; aspartate aminotransferase, cytoplasmic: FVRRES_04530, FVRRES_10517, FVRRES_10908, FVRRES_11072, FVRRES_12971; aspartate aminotransferase, mitochondrial: FVRRES_10103. Alternatively: L-Tyrosine + H2O + Oxygen <=> 3-(4-Hydroxyphenyl)pyruvate + Ammonia + Hydrogen peroxide (R00729, EC 1.4.3.2). Catalysed by L-amino-acid oxidase: FVRRES_04066, FVRRES_04249.
2. 3-(4-Hydroxyphenyl)pyruvate <=> Homogentisate. 3-(4-Hydroxyphenyl)pyruvate + Oxygen <=> Homogentisate + CO2 (R02521, EC 1.13.11.27). Catalysed by 4-hydroxyphenylpyruvate dioxygenase: FVRRES_09584.
3. Homogentisate <=> 4-Maleylacetoacetate. Homogentisate + Oxygen <=> 4-Maleylacetoacetate (R02519, EC 1.13.11.5). Catalysed by homogentisate 1,2-dioxygenase: FVRRES_02743, FVRRES_04955, FVRRES_11110.
4. 4-Maleylacetoacetate <=> 4-Fumarylacetoacetate (R03181, EC 5.2.1.2). Catalysed by maleylacetoacetate isomerase: FVRRES_05744.
5. 4-Fumarylacetoacetate <=> Acetoacetate + Fumarate. Acetoacetate + Fumarate <=> 4-Fumarylacetoacetate + H2O (R01364, EC 3.7.1.2). Catalysed by fumarylacetoacetase: FVRRES_05743, FVRRES_08382, FVRRES_11111.

[Glyoxylate cycle (module M00012, complete in this genome)]
1. Acetyl-CoA + Oxaloacetate <=> Citrate. Reaction R00351 (FVRRES_01734, FVRRES_02751, FVRRES_00304), as in step 1 of module M00009.
2. Citrate <=> cis-Aconitate. Reaction R01325 (FVRRES_04153, FVRRES_12812, FVRRES_13786), as in step 2 of module M00009.
3. cis-Aconitate <=> Isocitrate. Reaction R01900 (FVRRES_04153, FVRRES_12812, FVRRES_13786), as in step 2 of module M00009.
4. Isocitrate <=> Glyoxylate. Isocitrate <=> Succinate + Glyoxylate (R00479, EC 4.1.3.1). Catalysed by isocitrate/methylisocitrate lyase: FVRRES_00303, FVRRES_03293.
5. Acetyl-CoA + Glyoxylate <=> (S)-Malate. (S)-Malate + CoA <=> Acetyl-CoA + H2O + Glyoxylate (R00472, EC 2.3.3.9). Catalysed by malate synthase: FVRRES_05338.
6. (S)-Malate <=> Oxaloacetate. Reaction R00342 (FVRRES_02870, FVRRES_02923), as in step 10 of module M00009.

[Malonate semialdehyde pathway, propanoyl-CoA => acetyl-CoA (module M00013, complete in this genome)]
1. Propanoyl-CoA <=> Propenoyl-CoA. Propanoyl-CoA + Oxygen <=> Propenoyl-CoA + Hydrogen peroxide (R12356, EC 1.3.3.6). Catalysed by acyl-CoA oxidase: FVRRES_02690.
2. Propenoyl-CoA <=> 3-Hydroxypropionyl-CoA. 3-Hydroxypropionyl-CoA <=> Propenoyl-CoA + H2O (R03045, EC 4.2.1.17, 4.2.1.-). Catalysed by enoyl-CoA hydratase: FVRRES_06180, FVRRES_10777; multifunctional beta-oxidation protein: FVRRES_13073.
3. 3-Hydroxypropionyl-CoA <=> 3-Hydroxypropanoate. 3-Hydroxypropanoate + CoA <=> 3-Hydroxypropionyl-CoA + H2O (R03158, EC 3.1.2.4). Catalysed by 3-hydroxyisobutyryl-CoA hydrolase: FVRRES_11780.
4. 3-Hydroxypropanoate <=> 3-Oxopropanoate. 3-Hydroxypropanoate + NAD+ <=> 3-Oxopropanoate + NADH + H+ (R01608, EC 1.1.1.59). Catalysed by 3-hydroxyisobutyrate/3-hydroxypropionate dehydrogenase: FVRRES_04544, FVRRES_08081, FVRRES_08977.
5. 3-Oxopropanoate <=> Acetyl-CoA. 3-Oxopropanoate + CoA + NAD+ <=> Acetyl-CoA + CO2 + NADH + H+ (R00705, EC 1.2.1.18, 1.2.1.27). Catalysed by malonate-semialdehyde dehydrogenase (acetylating) / methylmalonate-semialdehyde dehydrogenase: FVRRES_00660, FVRRES_02165. Alternatively: 3-Oxopropanoate + CoA + NADP+ <=> Acetyl-CoA + CO2 + NADPH + H+ (R00706, EC 1.2.1.18). Catalysed by malonate-semialdehyde dehydrogenase (acetylating) / methylmalonate-semialdehyde dehydrogenase: FVRRES_00660, FVRRES_02165.

[Lycopene biosynthesis, geranylgeranyl-PP => lycopene (module M00097, complete in this genome)]
1. Geranylgeranyl diphosphate <=> Prephytoene diphosphate. 2 Geranylgeranyl diphosphate <=> Diphosphate + Prephytoene diphosphate (R02065, EC 2.5.1.32). Catalysed by 15-cis-phytoene synthase / lycopene beta-cyclase: FVRRES_05980.
2. Prephytoene diphosphate <=> 15-cis-Phytoene. Prephytoene diphosphate <=> Diphosphate + 15-cis-Phytoene (R04218, EC 2.5.1.32). Catalysed by 15-cis-phytoene synthase / lycopene beta-cyclase: FVRRES_05980.
3. 15-cis-Phytoene <=> 15,9'-dicis-Phytofluene. Reaction R09653. No gene is listed for this step.
4. 15,9'-dicis-Phytofluene <=> 9,15,9'-tricis-zeta-Carotene. Reaction R09654. No gene is listed for this step.
5. 9,15,9'-tricis-zeta-Carotene <=> 9,9'-dicis-zeta-Carotene. Reaction R09655. No gene is listed for this step.
6. 9,9'-dicis-zeta-Carotene <=> 7,9,9'-tricis-Neurosporene. Reaction R09656. No gene is listed for this step.
7. 7,9,9'-tricis-Neurosporene <=> 7,9,7',9'-tetracis-Lycopene. Reaction R09658. No gene is listed for this step.
8. 7,9,7',9'-tetracis-Lycopene <=> Lycopene. Reaction R07512. No gene is listed for this step.
9. From the product of step 2: 15-cis-Phytoene <=> all-trans-Phytofluene. 15-cis-Phytoene + Acceptor <=> all-trans-Phytofluene + Reduced acceptor (R09692, EC 1.3.99.30). Catalysed by phytoene desaturase (3,4-didehydrolycopene-forming): FVRRES_05979.
10. all-trans-Phytofluene <=> all-trans-zeta-Carotene. all-trans-Phytofluene + Acceptor <=> all-trans-zeta-Carotene + Reduced acceptor (R04787, EC 1.3.99.30). Catalysed by phytoene desaturase (3,4-didehydrolycopene-forming): FVRRES_05979.
11. all-trans-zeta-Carotene <=> all-trans-Neurosporene. all-trans-zeta-Carotene + Reduced acceptor + Oxygen <=> all-trans-Neurosporene + 2 H2O + Acceptor (R04798, EC 1.3.99.30). Catalysed by phytoene desaturase (3,4-didehydrolycopene-forming): FVRRES_05979.
12. all-trans-Neurosporene <=> Lycopene. all-trans-Neurosporene + Reduced acceptor + Oxygen <=> Lycopene + Acceptor + 2 H2O (R04800, EC 1.3.99.30). Catalysed by phytoene desaturase (3,4-didehydrolycopene-forming): FVRRES_05979.

[Thiamine biosynthesis, pyridoxal-5P => TMP/thiamine/TPP (module M00898, complete in this genome)]
1. Glycine + NAD+ <=> ADP-5-ethyl-4-methylthiazole-2-carboxylate. NAD+ + Glycine + [Protein]-L-cysteine <=> ADP-5-ethyl-4-methylthiazole-2-carboxylate + Nicotinamide + [Protein]-dehydroalanine + 3 H2O (R10685, EC 2.4.2.60). Catalysed by cysteine-dependent adenosine diphosphate thiazole synthase: FVRRES_02879.
2. ADP-5-ethyl-4-methylthiazole-2-carboxylate <=> 2-(2-Carboxy-4-methylthiazol-5-yl)ethyl phosphate. Reaction R10711. No gene is listed for this step.
3. New starting compound: Pyridoxal phosphate <=> 4-Amino-2-methyl-5-(phosphooxymethyl)pyrimidine. Pyridoxal phosphate + L-Histidine <=> 4-Amino-2-methyl-5-(phosphooxymethyl)pyrimidine (R10686). Catalysed by pyrimidine precursor biosynthesis enzyme: FVRRES_02007.
4. 4-Amino-2-methyl-5-(phosphooxymethyl)pyrimidine <=> 4-Amino-5-hydroxymethyl-2-methylpyrimidine diphosphate. ATP + 4-Amino-2-methyl-5-(phosphooxymethyl)pyrimidine <=> ADP + 4-Amino-5-hydroxymethyl-2-methylpyrimidine diphosphate (R04509, EC 2.7.4.7). Catalysed by hydroxymethylpyrimidine/phosphomethylpyrimidine kinase / thiaminase: FVRRES_07184.
5. 4-Amino-5-hydroxymethyl-2-methylpyrimidine diphosphate + 2-(2-Carboxy-4-methylthiazol-5-yl)ethyl phosphate <=> Thiamin monophosphate. 4-Amino-5-hydroxymethyl-2-methylpyrimidine diphosphate + 2-(2-Carboxy-4-methylthiazol-5-yl)ethyl phosphate <=> Thiamin monophosphate + Diphosphate + CO2 (R10712, EC 2.5.1.3). Catalysed by thiamine-phosphate diphosphorylase / hydroxyethylthiazole kinase: FVRRES_12059.
6. Thiamin monophosphate <=> Thiamine. Thiamin monophosphate + H2O <=> Thiamine + Orthophosphate (R02135, EC 3.1.3.1, 3.1.3.2). Catalysed by alkaline phosphatase: FVRRES_07213; acid phosphatase: FVRRES_06312, FVRRES_06376, FVRRES_08785, FVRRES_12517, FVRRES_12639; low molecular weight phosphotyrosine protein phosphatase: FVRRES_03761.
7. Thiamine <=> Thiamin diphosphate. ATP + Thiamine <=> AMP + Thiamin diphosphate (R00619, EC 2.7.6.2). Catalysed by thiamine pyrophosphokinase: FVRRES_02861.

[Guanine ribonucleotide biosynthesis, IMP => GDP,GTP (module M00050, complete in this genome)]
1. IMP <=> Xanthosine 5'-phosphate. IMP + NAD+ + H2O <=> Xanthosine 5'-phosphate + NADH + H+ (R01130, EC 1.1.1.205). Catalysed by IMP dehydrogenase: FVRRES_01084.
2. Xanthosine 5'-phosphate <=> GMP. ATP + Xanthosine 5'-phosphate + Ammonia <=> AMP + Diphosphate + GMP (R01230, EC 6.3.5.2). Catalysed by GMP synthase (glutamine-hydrolysing): FVRRES_03813. Alternatively: ATP + Xanthosine 5'-phosphate + L-Glutamine + H2O <=> AMP + Diphosphate + GMP + L-Glutamate (R01231, EC 6.3.5.2). Catalysed by GMP synthase (glutamine-hydrolysing): FVRRES_03813.
3. GMP <=> GDP. ATP + GMP <=> ADP + GDP (R00332, EC 2.7.4.8). Catalysed by guanylate kinase: FVRRES_09534, FVRRES_10422, FVRRES_10617.
4. GDP <=> GTP. ATP + GDP <=> ADP + GTP (R00330, EC 2.7.4.6). Catalysed by nucleoside-diphosphate kinase: FVRRES_09553.

[Pyrimidine ribonucleotide biosynthesis, UMP => UDP/UTP,CDP/CTP (module M00052, complete in this genome)]
1. UMP <=> UDP. ATP + UMP <=> ADP + UDP (R00158, EC 2.7.4.14). Catalysed by UMP-CMP kinase: FVRRES_11905.
2. UDP <=> UTP. ATP + UDP <=> ADP + UTP (R00156, EC 2.7.4.6). Catalysed by nucleoside-diphosphate kinase: FVRRES_09553.
3. UTP <=> CTP. ATP + UTP + Ammonia <=> ADP + Orthophosphate + CTP (R00571, EC 6.3.4.2). Catalysed by CTP synthase: FVRRES_12742. Alternatively: ATP + UTP + L-Glutamine + H2O <=> ADP + Orthophosphate + CTP + L-Glutamate (R00573, EC 6.3.4.2). Catalysed by CTP synthase: FVRRES_12742.
4. CTP <=> CDP. ATP + CDP <=> ADP + CTP (R00570, EC 2.7.4.6). Catalysed by nucleoside-diphosphate kinase: FVRRES_09553.

[C1-unit interconversion, eukaryotes (module M00141, complete in this genome)]
1. Tetrahydrofolate <=> 5,10-Methylenetetrahydrofolate. 5,10-Methylenetetrahydrofolate + Glycine + H2O <=> Tetrahydrofolate + L-Serine (R00945, EC 2.1.2.1). Catalysed by glycine hydroxymethyltransferase: FVRRES_03267, FVRRES_04941, FVRRES_09917.
2. 5,10-Methylenetetrahydrofolate <=> 5,10-Methenyltetrahydrofolate. 5,10-Methylenetetrahydrofolate + NADP+ <=> 5,10-Methenyltetrahydrofolate + NADPH (R01220, EC 1.5.1.5). Catalysed by methylenetetrahydrofolate dehydrogenase (NADP+) / methenyltetrahydrofolate cyclohydrolase / formyltetrahydrofolate synthetase: FVRRES_03718. Alternatively: 5,10-Methylenetetrahydrofolate + NAD+ <=> 5,10-Methenyltetrahydrofolate + NADH (R01218, EC 1.5.1.15). Catalysed by methylenetetrahydrofolate dehydrogenase (NAD+): FVRRES_00583.
3. 5,10-Methenyltetrahydrofolate <=> 10-Formyltetrahydrofolate. 5,10-Methenyltetrahydrofolate + H2O <=> 10-Formyltetrahydrofolate + H+ (R01655, EC 3.5.4.9). Catalysed by methylenetetrahydrofolate dehydrogenase (NADP+) / methenyltetrahydrofolate cyclohydrolase / formyltetrahydrofolate synthetase: FVRRES_03718.
4. 10-Formyltetrahydrofolate <=> Tetrahydrofolate. Tetrahydrofolate + Formate + ATP <=> ADP + Orthophosphate + 10-Formyltetrahydrofolate (R00943, EC 6.3.4.3). Catalysed by methylenetetrahydrofolate dehydrogenase (NADP+) / methenyltetrahydrofolate cyclohydrolase / formyltetrahydrofolate synthetase: FVRRES_03718.

[Biotin biosynthesis, pimeloyl-ACP/CoA => biotin (module M00123, complete in this genome)]
1. Pimeloyl-[acyl-carrier protein] <=> 8-Amino-7-oxononanoate. Pimeloyl-[acyl-carrier protein] + L-Alanine <=> 8-Amino-7-oxononanoate + Acyl-carrier protein + CO2 (R10124, EC 2.3.1.47). Catalysed by 8-amino-7-oxononanoate synthase: FVRRES_13922.
2. New starting compound: Pimeloyl-CoA <=> 8-Amino-7-oxononanoate. Pimeloyl-CoA + L-Alanine <=> 8-Amino-7-oxononanoate + CoA + CO2 (R03210, EC 2.3.1.47). Catalysed by 8-amino-7-oxononanoate synthase: FVRRES_13922.
3. 8-Amino-7-oxononanoate <=> 7,8-Diaminononanoate. S-Adenosyl-L-methionine + 8-Amino-7-oxononanoate <=> S-Adenosyl-4-methylthio-2-oxobutanoate + 7,8-Diaminononanoate (R03231, EC 2.6.1.62). Catalysed by bifunctional dethiobiotin synthetase / spermidine---8-amino-7-oxononanoate transaminase: FVRRES_13921.
4. 7,8-Diaminononanoate <=> Dethiobiotin. ATP + 7,8-Diaminononanoate + CO2 <=> ADP + Orthophosphate + Dethiobiotin (R03182, EC 6.3.3.3). Catalysed by bifunctional dethiobiotin synthetase / spermidine---8-amino-7-oxononanoate transaminase: FVRRES_13921.
5. Dethiobiotin <=> Biotin. Dethiobiotin + Sulfur donor + 2 S-Adenosyl-L-methionine + 2 e- + 2 H+ <=> Biotin + 2 L-Methionine + 2 5'-Deoxyadenosine (R01078, EC 2.8.1.6). Catalysed by biotin synthase: FVRRES_00419.

[Sphingosine biosynthesis (module M00099, complete in this genome)]
1. Palmitoyl-CoA <=> 3-Dehydrosphinganine. Palmitoyl-CoA + L-Serine <=> 3-Dehydrosphinganine + CoA + CO2 (R01281, EC 2.3.1.50). Catalysed by serine palmitoyltransferase: FVRRES_07156, FVRRES_12802.
2. 3-Dehydrosphinganine <=> Sphinganine. Sphinganine + NADP+ <=> 3-Dehydrosphinganine + NADPH + H+ (R02978, EC 1.1.1.102). Catalysed by 3-dehydrosphinganine reductase: FVRRES_11409, FVRRES_12684.
3. Sphinganine <=> Dihydroceramide. Acyl-CoA + Sphinganine <=> CoA + Dihydroceramide (R06517, EC 2.3.1.297). Catalysed by very-long-chain ceramide synthase: FVRRES_06890, FVRRES_08691, FVRRES_13329.
4. Dihydroceramide <=> N-Acylsphingosine. Dihydroceramide + 2 Ferrocytochrome b5 + Oxygen + 2 H+ <=> N-Acylsphingosine + 2 Ferricytochrome b5 + 2 H2O (R06519, EC 1.14.19.17). Catalysed by sphingolipid 4-desaturase/C4-monooxygenase: FVRRES_03829.
5. N-Acylsphingosine <=> Sphingosine. N-Acylsphingosine + H2O <=> Fatty acid + Sphingosine (R01494, EC 3.5.1.23). Catalysed by neutral ceramidase: FVRRES_07991.

[Galacturonate degradation, fungi, galacturonate => glycerol (module M00630, complete in this genome)]
1. D-Galacturonate <=> L-Galactonate. L-Galactonate + NADP+ <=> D-Galacturonate + NADPH + H+ (R07676, EC 1.1.1.365, 1.1.1.-). Catalysed by D-galacturonate reductase: FVRRES_09163; D-galacturonate reductase: FVRRES_05631. Alternatively: L-Galactonate + NAD+ <=> D-Galacturonate + NADH + H+ (R10565, EC 1.1.1.-). Catalysed by D-galacturonate reductase: FVRRES_09163.
2. L-Galactonate <=> 2-Dehydro-3-deoxy-L-galactonate. L-Galactonate <=> 2-Dehydro-3-deoxy-L-galactonate + H2O (R10532, EC 4.2.1.146). Catalysed by L-galactonate dehydratase: FVRRES_13523.
3. 2-Dehydro-3-deoxy-L-galactonate <=> L-Glyceraldehyde. 2-Dehydro-3-deoxy-L-galactonate <=> Pyruvate + L-Glyceraldehyde (R10550, EC 4.1.2.54). Catalysed by L-threo-3-deoxy-hexylosonate aldolase: FVRRES_09164.
4. L-Glyceraldehyde <=> Glycerol. L-Glyceraldehyde + NADPH + H+ <=> Glycerol + NADP+ (R10563, EC 1.1.1.372). Catalysed by L-glyceraldehyde reductase: FVRRES_06153, FVRRES_07296.

[N-glycan precursor trimming (module M00073, complete in this genome)]
1. (Glc)3 (GlcNAc)2 (Man)9 (Asn)1 <=> (Glc)2 (GlcNAc)2 (Man)9 (Asn)1. H2O + G00009 <=> beta-D-Glucose + G00171 (R05979, EC 3.2.1.106). Catalysed by mannosyl-oligosaccharide glucosidase: FVRRES_09049.
2. (Glc)2 (GlcNAc)2 (Man)9 (Asn)1 <=> (Glc)1 (GlcNAc)2 (Man)9 (Asn)1. H2O + G00171 <=> D-Glucose + G00010 (R05980, EC 3.2.1.207). Catalysed by mannosyl-oligosaccharide alpha-1,3-glucosidase: FVRRES_09554.
3. (Glc)1 (GlcNAc)2 (Man)9 (Asn)1 <=> (GlcNAc)2 (Man)9 (Asn)1. H2O + G00010 <=> D-Glucose + G00011 (R05981, EC 3.2.1.207). Catalysed by mannosyl-oligosaccharide alpha-1,3-glucosidase: FVRRES_09554.
4. (GlcNAc)2 (Man)9 (Asn)1 <=> (GlcNAc)2 (Man)8 (Asn)1. H2O + G00011 <=> D-Mannose + G10694 (R06722, EC 3.2.1.209). Catalysed by endoplasmic reticulum Man9GlcNAc2 1,2-alpha-mannosidase: FVRRES_00790.
5. (GlcNAc)2 (Man)8 (Asn)1 <=> (GlcNAc)2 (Man)5 (Asn)1. G10694 + 3 H2O <=> G00012 + 3 D-Mannose (R12479, EC 3.2.1.113). Catalysed by mannosyl-oligosaccharide alpha-1,2-mannosidase: FVRRES_00845, FVRRES_02242, FVRRES_03334, FVRRES_06932, FVRRES_06949, FVRRES_08334, FVRRES_09348, FVRRES_09933.

[GABA (gamma-Aminobutyrate) shunt (module M00027, complete in this genome)]
1. L-Glutamate <=> 4-Aminobutanoate. L-Glutamate <=> 4-Aminobutanoate + CO2 (R00261, EC 4.1.1.15). Catalysed by glutamate decarboxylase: FVRRES_01896, FVRRES_04564, FVRRES_11784.
2. 4-Aminobutanoate <=> Succinate semialdehyde. 4-Aminobutanoate + 2-Oxoglutarate <=> Succinate semialdehyde + L-Glutamate (R01648, EC 2.6.1.19). Catalysed by 4-aminobutyrate aminotransferase / (S)-3-amino-2-methylpropionate transaminase: FVRRES_08537, FVRRES_11488.
3. Succinate semialdehyde <=> Succinate. Succinate semialdehyde + NAD+ + H2O <=> Succinate + NADH + H+ (R00713, EC 1.2.1.16). Catalysed by succinate-semialdehyde dehydrogenase / glutarate-semialdehyde dehydrogenase: FVRRES_01071, FVRRES_07260, FVRRES_11489. Alternatively: Succinate semialdehyde + NADP+ + H2O <=> Succinate + NADPH + H+ (R00714, EC 1.2.1.16, 1.2.1.79). Catalysed by succinate-semialdehyde dehydrogenase / glutarate-semialdehyde dehydrogenase: FVRRES_01071, FVRRES_07260, FVRRES_11489.

[Methionine degradation (module M00035, complete in this genome)]
1. L-Methionine <=> S-Adenosyl-L-methionine. Reaction R00177 (FVRRES_00587), as in step 1 of module M00034.
2. S-Adenosyl-L-methionine <=> S-Adenosyl-L-homocysteine. S-Adenosyl-L-methionine + DNA cytosine <=> S-Adenosyl-L-homocysteine + 5-Methylcytosine in DNA (R04858, EC 2.1.1.37). Catalysed by DNA (cytosine-5)-methyltransferase 1: FVRRES_05275, FVRRES_10127.
3. S-Adenosyl-L-homocysteine <=> L-Homocysteine. S-Adenosyl-L-homocysteine + H2O <=> Adenosine + L-Homocysteine (R00192, EC 3.13.2.1). Catalysed by adenosylhomocysteinase: FVRRES_08603.
4. L-Serine + L-Homocysteine <=> L-Cystathionine. L-Serine + L-Homocysteine <=> L-Cystathionine + H2O (R01290, EC 4.2.1.22). Catalysed by cystathionine beta-synthase: FVRRES_11233.

[Adenine ribonucleotide biosynthesis, IMP => ADP,ATP (module M00049, complete in this genome)]
1. IMP <=> N6-(1,2-Dicarboxyethyl)-AMP. GTP + IMP + L-Aspartate <=> GDP + Orthophosphate + N6-(1,2-Dicarboxyethyl)-AMP (R01135, EC 6.3.4.4). Catalysed by adenylosuccinate synthase: FVRRES_03974, FVRRES_09089.
2. N6-(1,2-Dicarboxyethyl)-AMP <=> AMP. N6-(1,2-Dicarboxyethyl)-AMP <=> Fumarate + AMP (R01083, EC 4.3.2.2). Catalysed by adenylosuccinate lyase: FVRRES_13604.
3. AMP => ADP. ATP + AMP <=> 2 ADP (R00127, EC 2.7.4.3). Catalysed by adenylate kinase: FVRRES_10094; adenylate kinase: FVRRES_12301. Alternatively: Nucleoside triphosphate + AMP <=> NDP + ADP (R00333, EC 2.7.4.10). Catalysed by nucleoside-triphosphate--adenylate kinase: FVRRES_13631.
4. ADP <=> ATP. ATP + NDP <=> ADP + Nucleoside triphosphate (R00331, EC 2.7.4.6). Catalysed by nucleoside-diphosphate kinase: FVRRES_09553.

[Formaldehyde assimilation, xylulose monophosphate pathway (module M00344, complete in this genome)]
1. Formaldehyde <=> Glycerone. D-Xylulose 5-phosphate + Formaldehyde <=> D-Glyceraldehyde 3-phosphate + Glycerone (R01440, EC 2.2.1.3). Catalysed by dihydroxyacetone synthase: FVRRES_07111.
2. Glycerone <=> Glycerone phosphate. ATP + Glycerone <=> ADP + Glycerone phosphate (R01011, EC 2.7.1.29). Catalysed by triose/dihydroxyacetone kinase / FAD-AMP lyase (cyclizing): FVRRES_11778.
3. Glycerone phosphate <=> D-Fructose 1,6-bisphosphate. Reaction R01068 (FVRRES_03226, FVRRES_04524), as in step 4 of module M00001.
4. D-Fructose 1,6-bisphosphate <=> D-Fructose 6-phosphate. Reaction R00762 (FVRRES_13496), as in step 8 of module M00003.

[Assimilatory sulfate reduction, sulfate => H2S (module M00176, complete in this genome)]
1. Sulfate <=> Adenylyl sulfate. ATP + Sulfate <=> Diphosphate + Adenylyl sulfate (R00529, EC 2.7.7.4). Catalysed by sulfate adenylyltransferase: FVRRES_05544.
2. Adenylyl sulfate <=> 3'-Phosphoadenylyl sulfate. ATP + Adenylyl sulfate <=> ADP + 3'-Phosphoadenylyl sulfate (R00509, EC 2.7.1.25). Catalysed by adenylylsulfate kinase: FVRRES_01630.
3. 3'-Phosphoadenylyl sulfate <=> Sulfite. Thioredoxin + 3'-Phosphoadenylyl sulfate <=> Thioredoxin disulfide + Sulfite + Adenosine 3',5'-bisphosphate (R02021, EC 1.8.4.8). Catalysed by phosphoadenosine phosphosulfate reductase: FVRRES_05138.
4. Sulfite <=> Hydrogen sulfide. Hydrogen sulfide + 3 NADP+ + 3 H2O <=> Sulfite + 3 NADPH + 3 H+ (R00858, EC 1.8.1.2). Catalysed by sulfite reductase (NADPH) flavoprotein alpha-component: FVRRES_05067; sulfite reductase (NADPH) hemoprotein beta-component: FVRRES_02897.

[Glycine cleavage system (module M00621, complete in this genome)]
1. Glycine + Lipoylprotein <=> [Protein]-S8-aminomethyldihydrolipoyllysine + CO2 (R03425, EC 1.4.4.2). Catalysed by glycine cleavage system P protein (glycine dehydrogenase): FVRRES_04943.
2. [Protein]-S8-aminomethyldihydrolipoyllysine + Tetrahydrofolate <=> Dihydrolipoylprotein + 5,10-Methylenetetrahydrofolate + Ammonia (R04125, EC 2.1.2.10). Catalysed by glycine cleavage system T protein (aminomethyltransferase): FVRRES_01425.
3. Dihydrolipoylprotein <=> Lipoylprotein. Dihydrolipoylprotein + NAD+ <=> Lipoylprotein + NADH + H+ (R03815, EC 1.8.1.4). Catalysed by dihydrolipoyl dehydrogenase: FVRRES_12853.
4. From the substrate of step 2: Glycine + Tetrahydrofolate <=> Ammonia + 5,10-Methylenetetrahydrofolate. Glycine + Tetrahydrofolate + NAD+ <=> 5,10-Methylenetetrahydrofolate + Ammonia + CO2 + NADH + H+ (R01221, EC 1.4.1.27). Catalysed by glycine cleavage system P protein (glycine dehydrogenase): FVRRES_04943; dihydrolipoyl dehydrogenase: FVRRES_12853; glycine cleavage system T protein (aminomethyltransferase): FVRRES_01425; glycine cleavage system H protein: FVRRES_04942, FVRRES_13893.

[Galactose degradation, Leloir pathway, galactose => alpha-D-glucose-1P (module M00632, complete in this genome)]
1. D-Galactose <=> alpha-D-Galactose (R10619, EC 5.1.3.3). Catalysed by aldose 1-epimerase: FVRRES_02168, FVRRES_09647.
2. alpha-D-Galactose <=> alpha-D-Galactose 1-phosphate. ATP + alpha-D-Galactose <=> ADP + alpha-D-Galactose 1-phosphate (R01092, EC 2.7.1.6). Catalysed by galactokinase: FVRRES_07137.
3. alpha-D-Galactose 1-phosphate + UDP-glucose <=> UDP-alpha-D-galactose + D-Glucose 1-phosphate. UDP-glucose + alpha-D-Galactose 1-phosphate <=> D-Glucose 1-phosphate + UDP-alpha-D-galactose (R00955, EC 2.7.7.12). Catalysed by UDPglucose--hexose-1-phosphate uridylyltransferase: FVRRES_08526.
4. UDP-alpha-D-galactose <=> UDP-glucose. UDP-glucose <=> UDP-alpha-D-galactose (R00291, EC 5.1.3.2). Catalysed by UDP-glucose 4-epimerase: FVRRES_08502.

[Assimilatory nitrate reduction, nitrate => ammonia (module M00531, complete in this genome)]
1. Nitrate <=> Nitrite. Nitrite + NAD+ + H2O <=> Nitrate + NADH + H+ (R00794, EC 1.7.1.1, 1.7.1.2). Catalysed by nitrate reductase (NAD(P)H): FVRRES_02307. Alternatively: Nitrite + NADP+ + H2O <=> Nitrate + NADPH + H+ (R00796, EC 1.7.1.2, 1.7.1.3). Catalysed by nitrate reductase (NAD(P)H): FVRRES_02307.
2. Nitrite <=> Ammonia. Ammonia + 3 NAD+ + 2 H2O <=> Nitrite + 3 NADH + 3 H+ (R00787, EC 1.7.1.4). Catalysed by nitrite reductase (NAD(P)H): FVRRES_05001. Alternatively: Ammonia + 3 NADP+ + 2 H2O <=> Nitrite + 3 NADPH + 3 H+ (R00789, EC 1.7.1.4). Catalysed by nitrite reductase (NAD(P)H): FVRRES_05001.

[Leucine biosynthesis, 2-oxoisovalerate => 2-oxoisocaproate (module M00432, complete in this genome)]
1. 3-Methyl-2-oxobutanoic acid + Acetyl-CoA <=> alpha-Isopropylmalate. alpha-Isopropylmalate + CoA <=> Acetyl-CoA + 3-Methyl-2-oxobutanoic acid + H2O (R01213, EC 2.3.3.13). Catalysed by 2-isopropylmalate synthase: FVRRES_11338.
2. alpha-Isopropylmalate => (2R,3S)-3-Isopropylmalate. alpha-Isopropylmalate <=> 2-Isopropylmaleate + H2O (R03968, EC 4.2.1.33). Catalysed by 3-isopropylmalate dehydratase: FVRRES_13136. Then: (2R,3S)-3-Isopropylmalate <=> 2-Isopropylmaleate + H2O (R04001, EC 4.2.1.33). Catalysed by 3-isopropylmalate dehydratase: FVRRES_13136.
3. (2R,3S)-3-Isopropylmalate <=> 4-Methyl-2-oxopentanoate. (2R,3S)-3-Isopropylmalate + NAD+ <=> (2S)-2-Isopropyl-3-oxosuccinate + NADH + H+ (R04426, EC 1.1.1.85). Catalysed by 3-isopropylmalate dehydrogenase: FVRRES_04304. Then: 4-Methyl-2-oxopentanoate + CO2 <=> (2S)-2-Isopropyl-3-oxosuccinate (R01652). Non-enzymatic.

[Fatty acid biosynthesis, initiation (module M00082, complete in this genome)]
1. Acetyl-CoA <=> Malonyl-CoA. ATP + Acetyl-CoA + HCO3- <=> ADP + Orthophosphate + Malonyl-CoA (R00742, EC 6.4.1.2). Catalysed by acetyl-CoA carboxylase / biotin carboxylase 1: FVRRES_11272.
2. Malonyl-CoA <=> Malonyl-[acyl-carrier protein]. Malonyl-CoA + Acyl-carrier protein <=> CoA + Malonyl-[acyl-carrier protein] (R01626, EC 2.3.1.39, 2.3.1.86). Catalysed by [acyl-carrier-protein] S-malonyltransferase: FVRRES_03369; fatty acid synthase subunit beta, fungi type: FVRRES_08932.
3. From the substrate of step 1: Acetyl-CoA <=> Acetyl-[acyl-carrier protein]. Acetyl-CoA + Acyl-carrier protein <=> CoA + Acetyl-[acyl-carrier protein] (R01624, EC 2.3.1.86). Catalysed by fatty acid synthase subunit beta, fungi type: FVRRES_08932.
4. Acetyl-[acyl-carrier protein] + Malonyl-[acyl-carrier protein] <=> Acetoacetyl-[acp]. Reaction R04355 (FVRRES_08933, FVRRES_12020), as in step 1 of module M00083.

[Triacylglycerol biosynthesis (module M00089, complete in this genome)]
1. sn-Glycerol 3-phosphate <=> 1-Acyl-sn-glycerol 3-phosphate. sn-Glycerol 3-phosphate + Acyl-CoA <=> 1-Acyl-sn-glycerol 3-phosphate + CoA (R00851, EC 2.3.1.15). Catalysed by glycerol-3-phosphate O-acyltransferase / dihydroxyacetone phosphate acyltransferase: FVRRES_05413.
2. 1-Acyl-sn-glycerol 3-phosphate <=> Phosphatidate. Phosphatidate + CoA <=> 1-Acyl-sn-glycerol 3-phosphate + Acyl-CoA (R02241, EC 2.3.1.51). Catalysed by lysophosphatidate acyltransferase: FVRRES_11351; lysophospholipid acyltransferase: FVRRES_03029; TAG lipase / steryl ester hydrolase / phospholipase A2 / LPA acyltransferase: FVRRES_12383; 1-acylglycerol-3-phosphate O-acyltransferase: FVRRES_02435.
3. Phosphatidate <=> 1,2-Diacyl-sn-glycerol. Phosphatidate + H2O <=> 1,2-Diacyl-sn-glycerol + Orthophosphate (R02239, EC 3.1.3.4). Catalysed by phosphatidate phosphatase LPIN: FVRRES_01089.
4. 1,2-Diacyl-sn-glycerol <=> Triacylglycerol. Triacylglycerol + CoA <=> 1,2-Diacyl-sn-glycerol + Acyl-CoA (R02251, EC 2.3.1.20). Catalysed by diacylglycerol O-acyltransferase 1: FVRRES_11401.

[UDP-GlcNAc biosynthesis, eukaryotes, Fru-6P => UDP-GlcNAc (module M00892, complete in this genome)]
1. D-Fructose 6-phosphate <=> D-Glucosamine 6-phosphate. L-Glutamine + D-Fructose 6-phosphate <=> L-Glutamate + D-Glucosamine 6-phosphate (R00768, EC 2.6.1.16). Catalysed by glutamine---fructose-6-phosphate transaminase (isomerizing): FVRRES_01477.
2. D-Glucosamine 6-phosphate <=> N-Acetyl-D-glucosamine 6-phosphate. Acetyl-CoA + D-Glucosamine 6-phosphate <=> CoA + N-Acetyl-D-glucosamine 6-phosphate (R02058, EC 2.3.1.4). Catalysed by glucosamine-phosphate N-acetyltransferase: FVRRES_05634.
3. N-Acetyl-D-glucosamine 6-phosphate <=> N-Acetyl-alpha-D-glucosamine 1-phosphate (R08193, EC 5.4.2.3). Catalysed by phosphoacetylglucosamine mutase: FVRRES_01405.
4. N-Acetyl-alpha-D-glucosamine 1-phosphate <=> UDP-N-acetyl-alpha-D-glucosamine. UTP + N-Acetyl-alpha-D-glucosamine 1-phosphate <=> Diphosphate + UDP-N-acetyl-alpha-D-glucosamine (R00416, EC 2.7.7.23). Catalysed by UDP-N-acetylglucosamine/UDP-N-acetylgalactosamine diphosphorylase: FVRRES_01094.

[Neurosporaxanthin biosynthesis, fungi, lycopene => neurosporaxanthin (module M01042, complete in this genome)]
1. Lycopene <=> 3,4-Dehydrolycopene. Lycopene + Reduced acceptor + Oxygen <=> 3,4-Dehydrolycopene + Acceptor + H2O (R07518, EC 1.3.99.30). Catalysed by phytoene desaturase (3,4-didehydrolycopene-forming): FVRRES_05979.
2. 3,4-Dehydrolycopene <=> Torulene (R10508, EC 5.5.1.19). Catalysed by 15-cis-phytoene synthase / lycopene beta-cyclase: FVRRES_05980.
3. Torulene <=> 4'-Apo-beta,psi-caroten-4'-al. Torulene + Oxygen <=> 4'-Apo-beta,psi-caroten-4'-al + 3-Methyl-2-butenal (R09782, EC 1.13.11.59). Catalysed by torulene dioxygenase: FVRRES_03062.
4. 4'-Apo-beta,psi-caroten-4'-al <=> Neurosporaxanthin. 4'-Apo-beta,psi-caroten-4'-al + NAD+ + H2O <=> Neurosporaxanthin + NADH + H+ (R09783, EC 1.2.1.82). Catalysed by beta-apo-4'-carotenal oxygenase: FVRRES_03365.

[Serine biosynthesis, glycerate-3P => serine (module M00020, complete in this genome)]
1. 3-Phospho-D-glycerate <=> 3-Phosphonooxypyruvate. 3-Phospho-D-glycerate + NAD+ <=> 3-Phosphonooxypyruvate + NADH + H+ (R01513, EC 1.1.1.95). Catalysed by D-3-phosphoglycerate dehydrogenase / 2-oxoglutarate reductase: FVRRES_12299, FVRRES_13261.
2. 3-Phosphonooxypyruvate <=> O-Phospho-L-serine. O-Phospho-L-serine + 2-Oxoglutarate <=> 3-Phosphonooxypyruvate + L-Glutamate (R04173, EC 2.6.1.52). Catalysed by phosphoserine aminotransferase: FVRRES_09046.
3. O-Phospho-L-serine <=> L-Serine. O-Phospho-L-serine + H2O <=> L-Serine + Orthophosphate (R00582, EC 3.1.3.3). Catalysed by phosphoserine phosphatase: FVRRES_05139.

[Phenylalanine biosynthesis, chorismate => phenylpyruvate => phenylalanine (module M00024, complete in this genome)]
1. Chorismate <=> Prephenate (R01715, EC 5.4.99.5). Catalysed by chorismate mutase: FVRRES_13122.
2. Prephenate <=> Phenylpyruvate. Prephenate <=> Phenylpyruvate + H2O + CO2 (R01373, EC 4.2.1.51). Catalysed by prephenate dehydratase: FVRRES_08739.
3. Phenylpyruvate <=> L-Phenylalanine. L-Phenylalanine + 2-Oxoglutarate <=> Phenylpyruvate + L-Glutamate (R00694, EC 2.6.1.1, 2.6.1.5, 2.6.1.57, 2.6.1.9). Catalysed by histidinol-phosphate aminotransferase: FVRRES_13069; aromatic amino acid aminotransferase I / 2-aminoadipate transaminase: FVRRES_01575; aspartate aminotransferase, cytoplasmic: FVRRES_04530, FVRRES_10517, FVRRES_10908, FVRRES_11072, FVRRES_12971; aspartate aminotransferase, mitochondrial: FVRRES_10103.

[C10-C20 isoprenoid biosynthesis, non-plant eukaryotes (module M00367, complete in this genome)]
1. Dimethylallyl diphosphate + Isopentenyl diphosphate <=> Geranyl diphosphate. Dimethylallyl diphosphate + Isopentenyl diphosphate <=> Diphosphate + Geranyl diphosphate (R01658, EC 2.5.1.1). Catalysed by farnesyl diphosphate synthase: FVRRES_11524; geranylgeranyl diphosphate synthase, type III: FVRRES_03520, FVRRES_07636.
2. Geranyl diphosphate + Isopentenyl diphosphate <=> trans,trans-Farnesyl diphosphate. Geranyl diphosphate + Isopentenyl diphosphate <=> Diphosphate + trans,trans-Farnesyl diphosphate (R02003, EC 2.5.1.10). Catalysed by farnesyl diphosphate synthase: FVRRES_11524; geranylgeranyl diphosphate synthase, type III: FVRRES_03520, FVRRES_07636.
3. trans,trans-Farnesyl diphosphate + Isopentenyl diphosphate <=> Geranylgeranyl diphosphate. trans,trans-Farnesyl diphosphate + Isopentenyl diphosphate <=> Diphosphate + Geranylgeranyl diphosphate (R02061, EC 2.5.1.29). Catalysed by geranylgeranyl diphosphate synthase, type III: FVRRES_03520, FVRRES_07636.

[Proline biosynthesis, glutamate => proline (module M00015, complete in this genome)]
1. L-Glutamate <=> L-Glutamyl 5-phosphate. ATP + L-Glutamate <=> ADP + L-Glutamyl 5-phosphate (R00239, EC 2.7.2.11). Catalysed by glutamate 5-kinase: FVRRES_11716.
2. L-Glutamyl 5-phosphate <=> L-Glutamate 5-semialdehyde. L-Glutamate 5-semialdehyde + Orthophosphate + NADP+ <=> L-Glutamyl 5-phosphate + NADPH + H+ (R03313, EC 1.2.1.41). Catalysed by glutamate-5-semialdehyde dehydrogenase: FVRRES_03546.
3. L-Glutamate 5-semialdehyde <=> (S)-1-Pyrroline-5-carboxylate. L-Glutamate 5-semialdehyde <=> (S)-1-Pyrroline-5-carboxylate + H2O (R03314). Non-enzymatic.
